One subsystem of Path2Models BMID000000141495, a genome-scale metabolic model of Bifidobacterium animalis subsp. lactis (strain BB-12): 3 reactions and 2 genes.
The model assigns no subsystems; reactions are grouped by the KEGG pathway of their KEGG reaction, so a group may be only a fragment of its pathway. Arrows are two-way because the pipeline did not curate directions.

- 3-methyl-2-oxobutanoate + L-glutamate <-> L-valine zwitterion + 2-oxoglutarate in the intracellular. L-Valine:2-oxoglutarate aminotransferase (EC 2.6.1.42, 2.6.1.6), encoded by BIF_01826 or BIF_02076.
- 2-oxoglutarate + L-isoleucine zwitterion <-> (S)-3-methyl-2-oxovalerate + L-glutamate in the intracellular. L-Isoleucine:2-oxoglutarate aminotransferase (EC 2.6.1.42, 2.6.1.67), encoded by BIF_01826.
- 4-methyl-2-oxopentanoate + L-glutamate <-> L-leucine zwitterion + 2-oxoglutarate in the intracellular. L-Leucine:2-oxoglutarate aminotransferase (EC 2.6.1.42, 2.6.1.6, 2.6.1.67), encoded by BIF_01826.

Genes: BIF_01826, BIF_02076

Subsystem: Glucosinolate biosynthesis